One subsystem of Path2Models BMID000000141883, a genome-scale metabolic model of Verminephrobacter eiseniae (strain EF01-2): 3 reactions and 3 genes.
The model assigns no subsystems; reactions are grouped by the KEGG pathway of their KEGG reaction, so a group may be only a fragment of its pathway. Arrows are two-way because the pipeline did not curate directions.

reaction | equation | compartment | EC | gene rule | PMID
L-Valine:2-oxoglutarate aminotransferase | 3-methyl-2-oxobutanoate + L-glutamate ⇌ L-valine zwitterion + 2-oxoglutarate | intracellular | 2.6.1.42, 2.6.1.6 | VEIS_RS12110 [Veis_2475] or VEIS_RS12955 [Veis_2662] or MetaCyc_GHY5_2503_MONOMER | -
L-Isoleucine:2-oxoglutarate aminotransferase | 2-oxoglutarate + L-isoleucine zwitterion ⇌ (S)-3-methyl-2-oxovalerate + L-glutamate | intracellular | 2.6.1.42, 2.6.1.67 | VEIS_RS12110 [Veis_2475] or MetaCyc_GHY5_2503_MONOMER | -
L-Leucine:2-oxoglutarate aminotransferase | 4-methyl-2-oxopentanoate + L-glutamate ⇌ L-leucine zwitterion + 2-oxoglutarate | intracellular | 2.6.1.42, 2.6.1.6, 2.6.1.67 | VEIS_RS12110 [Veis_2475] or MetaCyc_GHY5_2503_MONOMER | -

Genes: VEIS_RS12110, VEIS_RS12955, MetaCyc_GHY5_2503_MONOMER

Subsystem: Glucosinolate biosynthesis